One subsystem of GCA_025148125.1 (dienerlab/2026_strain_course), a genome-scale metabolic model of an organism or community that the file does not name: 6 reactions and 5 genes.

1. ATP:acetate phosphotransferase, EC 2.7.2.1
   ATP + Acetate <=> ADP + Acetylphosphate  (cytosol)
   Genes: CP102267_1_1435

2. Formate:NAD+ oxidoreductase, EC 1.17.1.9
   NAD + Formate => CO2 + NADH  (cytosol)
   Genes: CP102267_1_471

3. ATP:propanoate phosphotransferase, EC 2.7.2.15, 2.7.2.1
   ATP + Propionate <=> ADP + Propionyl phosphate  (cytosol)
   Genes: CP102267_1_1435

4. Guanine aminohydrolase, EC 3.5.4.3
   H2O + H+ + Guanine => NH3 + XAN  (cytosol)
   Genes: CP102267_1_438

5. 5-Formiminotetrahydrofolate ammonia-lyase (cyclizing), EC 4.3.1.4
   2 H+ + 5-Formiminotetrahydrofolate => NH3 + 5-10-Methenyltetrahydrofolate  (cytosol)
   Genes: CP102267_1_2604

6. 5,10-Methenyltetrahydrofolate 5-hydrolase(decyclizing), EC 3.5.4.9
   H2O + 5-10-Methenyltetrahydrofolate <=> H+ + 10-Formyltetrahydrofolate  (cytosol)
   Genes: CP102267_1_2603

Genes: CP102267_1_1435, CP102267_1_471, CP102267_1_2603, CP102267_1_438, CP102267_1_2604

Subsystem: purine nucleobases degradation I (anaerobic)